N-glycan degradation in Campylobacter jejuni subsp jejuni LMG 23216
Subsystem of AGORA2 Campylobacter jejuni subsp jejuni LMG 23216, a genome-scale metabolic model of Campylobacter jejuni subsp jejuni LMG 23216, version 2.01. It holds 5 reactions and 4 genes.

1. 1-beta-Aspartyl-N-acetyl-D-glucosaminylamine L-asparaginohydrolase (AAGAAH)
   N4-(Acetyl-Beta-D-Glucosaminyl)Asparagine + Water <-> N-acetyl-D-glucosamine + L-asparagine  (cytosol)
   Genes: WP_002871015.1

2. CMP-N-acetylneuraminate:alpha-N-acetylneuraminyl-2,3-beta-D-galactoside alpha-2,8-N-acetylneuraminyltransferase (ANANBGANANT)
   CMP-N-acetyl-beta-neuraminate(2-) + alpha-N-acetylneuraminosyl-(2->3)-beta-D-galactosyl-(1->4)-beta-D-glucosylceramide(1-) <-> CMP + GD3 + proton  (cytosol)
   Genes: CJE100_RS02185

3. CMP-N-acetylneuraminate:alpha-N-acetylneuraminyl-2,3-beta-D-galactoside alpha-2,8-N-acetylneuraminyltransferase (ANANGAANT)
   alpha-N-Acetylneuraminyl-2,3-beta-D-galactosyl-R + CMP-N-acetyl-beta-neuraminate(2-) <-> alpha-N-Acetylneuraminyl-2,8-alpha-N-acetylneuraminyl-2,3-beta-D- galactosyl-R + CMP + proton  (cytosol)
   Genes: CJE100_RS02185

4. Dolichyl-beta-D-mannosyl-phosphate dolichylphosphohydrolase (DCLMPDOH)
   Dolichyl phosphate D-mannose, human liver homolog + 10 Water <-> dolichyl phosphate(2-) + 10 proton + 10 D-Mannose  (cytosol)

5. UDP-alpha-D-galactose:D-galactosyl-(1->4)-beta-D-glucosyl-R 3-beta-galactosyltransferase (GALGGT)
   D-Galactosyl-1,4-beta-D-glucosyl-R + UDP-D-galactose(2-) <-> D-Galactosyl-1,3-beta-D-galactosyl-1,4-beta-D-glucosyl-R + proton + UDP  (cytosol)
   Genes: WP_002870845.1 or CJE100_RS04745